Selenoamino acid metabolism in Aeromonas veronii AMC35
Subsystem of AGORA2 Aeromonas veronii AMC35, a genome-scale metabolic model of Aeromonas veronii AMC35, version 2.01. It holds 3 reactions and 11 genes.

1. Se-Adenosylselenohomocysteine Hydrolase, EC 3.3.1.1
   H2O + Se-Adenosylselenohomocysteine -> Adenosine + Selenohomocysteine  (cytosol)
   Genes: WP_005348211.1 or HMPREF1170_RS18320 or WP_005359475.1 or WP_005362359.1 or HMPREF1170_RS17890 or WP_005361142.1

2. Selenophosphate Synthase, EC 2.7.9.3
   ATP + H2O + Selenide -> AMP + phosphate + Selenophosphate  (cytosol)
   Genes: HMPREF1170_RS12855 or (glpE or WP_005362453.1)

3. selenocysteine synthase, EC 2.9.1.1
   Selenophosphate + L-Seryl-tRNA(Sec) -> H+ + phosphate + L-Selenocysteinyl-tRNA(Sec)  (cytosol)
   Genes: WP_005356700.1 or HMPREF1170_RS00840